Galactose metabolism in an organism or community that the file does not name
Subsystem of Peptostreptococcaceae_MAG_01_testmultiplegenomes (TheMEMOLab/SalmonMicrobialGenomeAtlas_SMGA), a genome-scale metabolic model of an organism or community that the file does not name. It holds 4 reactions and 3 genes.

- D-galactopyranose 1-phosphate + H+ + UTP ⇌ Diphosphate + UDP-D-galactose(2-) in the cytosol. Galactose-1-Phosphate Uridylyltransferase (EC 2.7.7.10, 2.7.7.64), encoded by Peptostreptococcaceae_MAG_01__testmultiplegenomes.RAST.CDS.2077.
- UDPglucose ⇌ UDP-D-galactose(2-) in the cytosol. UDPglucose 4-Epimerase (EC 5.1.3.2), encoded by Peptostreptococcaceae_MAG_01__testmultiplegenomes.RAST.CDS.989.
- D-galactopyranose 1-phosphate + UDPglucose ⇌ D-Glucose 1-phosphate + UDP-D-galactose(2-) in the cytosol. UDPglucose-Hexose-1-Phosphate Uridylyltransferase (EC 2.7.7.12), encoded by Peptostreptococcaceae_MAG_01__testmultiplegenomes.RAST.CDS.2077.
- D-Glucose 1-phosphate + H+ + UTP ⇌ Diphosphate + UDPglucose in the cytosol. UTP-Glucose-1-Phosphate Uridylyltransferase, encoded by Peptostreptococcaceae_MAG_01__testmultiplegenomes.RAST.CDS.289.

Genes: Peptostreptococcaceae_MAG_01__testmultiplegenomes.RAST.CDS.2077, Peptostreptococcaceae_MAG_01__testmultiplegenomes.RAST.CDS.289, Peptostreptococcaceae_MAG_01__testmultiplegenomes.RAST.CDS.989